One subsystem of Lactobacillus taiwanensis strain 103q (Tjmoutinho/Lactobacillus), a genome-scale metabolic model of Lactobacillus taiwanensis: 7 reactions and 4 genes.
The model file names no subsystems; reactions are grouped by the subsystem or pathway that their identifiers have in BiGG, VMH, KEGG or MetaCyc, so a group may be only a fragment of its pathway.

1. D-ribulose 5-phosphate formate-lyase (L-3,4-dihydroxybutan-2-one 4-phosphate-forming), EC 4.1.99.12
   D-Ribulose5-phosphate -> Formate + H+ + 3-4-dihydroxy-2-butanone4-phosphate  (cytosol)
   Genes: 508451_._25_._peg_._416 and 508451_._25_._peg_._416

2. 5-amino-6-(D-ribitylamino)uracil butanedionetransferase, EC 2.5.1.78
   4--1-D-Ribitylamino-5-aminouracil + 3-4-dihydroxy-2-butanone4-phosphate <-> 2 H2O + Phosphate + H+ + 6-7-Dimethyl-8--1-D-ribityllumazine  (cytosol)
   Genes: 508451_._25_._peg_._415

3. GTP 7,8-8,9-dihydrolase (diphosphate-forming), EC 3.5.4.25
   3 H2O + GTP -> PPi + Formate + 3 H+ + 2,5-Diamino-6-(5'-phosphoribosylamino)-4-pyrimidineone  (cytosol)
   Genes: 508451_._25_._peg_._416

4. 2,5-Diamino-6-hydroxy-4-(5-phosphoribosylamino)-pyrimidine 2-aminohydrolase, EC 3.5.4.26
   H2O + H+ + 2,5-Diamino-6-(5'-phosphoribosylamino)-4-pyrimidineone -> NH3 + 5-Amino-6--5-phosphoribosylaminouracil  (cytosol)
   Genes: 508451_._25_._peg_._417 and 508451_._25_._peg_._417

5. 5-amino-6-(5-phosphoribitylamino)uracil:NADP+ 1'-oxidoreductase, EC 1.1.1.193
   NADP + 5-Amino-6--5-phosphoribitylaminouracil <-> NADPH + H+ + 5-Amino-6--5-phosphoribosylaminouracil  (cytosol)
   Genes: 508451_._25_._peg_._417 or 508451_._25_._peg_._417

6. ATP:riboflavin 5'-phosphotransferase, EC 2.7.1.26
   ATP + Riboflavin <-> ADP + FMN + H+  (cytosol)
   Genes: 508451_._25_._peg_._1837 and 508451_._25_._peg_._1837

7. ATP:FMN adenylyltransferase, EC 2.7.7.2
   ATP + FMN -> PPi + FAD  (cytosol)
   Genes: 508451_._25_._peg_._1837 and 508451_._25_._peg_._1837

Genes: 508451_._25_._peg_._416, 508451_._25_._peg_._1837, 508451_._25_._peg_._415, 508451_._25_._peg_._417

Subsystem: Riboflavin metabolism